Organism: Bos taurus
Category: Metabolic

## Description
A triglyceride (TG, triacylglycerol, TAG, or triacylglyceride) is an ester derived from glycerol and three fatty acids. Triglycerides are the main constituents of body fat in humans and other animals, as well as vegetable fat. They are also present in the blood to enable the bidirectional transference of adipose fat and blood glucose from the liver, and are a major component of human skin oils (Wikipedia). De novo biosynthesis of triglycerides is also known as the phosphatidic acid pathway, and it is mainly associated with the liver and adipose tissue. All membrane-localized enzymes are coloured dark green in the image. First, dihydroxyacetone phosphate (or glycerone phosphate) from glycolysis is used by the cytosolic enzyme glycerol-3-phosphate dehydrogenase [NAD(+)] to synthesize sn-glycerol 3-phosphate. Second, the mitochondrial outer membrane enzyme glycerol-3-phosphate acyltransferase esterifies an acyl-group to the sn-1 position of sn-glycerol 3-phosphate to form 1-acyl-sn-glycerol 3-phosphate (lysophosphatidic acid or LPA). The next three steps are localized to the endoplasmic reticulum membrane. The enzyme 1-acyl-sn-glycerol-3-phosphate acyltransferase converts LPA into phosphatidic acid (1,2-diacyl-sn-glycerol 3-phosphate) by esterifying an acyl-group to the sn-2 position of the glycerol backbone. Next, magnesium-dependent phosphatidate phosphatase catalyzes the conversion of phosphatidic acid into diacylglycerol. Last, the enzyme diacylglycerol O-acyltransferase synthesizes triacylglycerol from diacylglycerol and a fatty acyl-CoA.

## Proteins
Glycerol-3-phosphate dehydrogenase [NAD(+)], cytoplasmic (GPD1, Q5EA88); Dihydroxyacetone phosphate acyltransferase (GNPAT, A4IF87); Lipin 1 (LPIN1, E1BPE8); Diacylglycerol O-acyltransferase 1 (DGAT1, Q8MK44); 1-acyl-sn-glycerol-3-phosphate acyltransferase alpha (AGPAT1, Q95JH2)

## Metabolites
Adrenoyl-CoA; Coenzyme A; DG(20:1(11Z)/20:3(5Z,8Z,11Z)/0:0); Dihydroxyacetone phosphate; Glycerol 3-phosphate; Gondoyl-CoA; Hydrogen Ion; LPA(20:1(11Z)/0:0); Meadoyl-CoA; NAD; NADH; PA(20:1(11Z)/20:3(5Z,8Z,11Z)); Phosphate; TG(20:1(11Z)/20:3(5Z,8Z,11Z)/22:4(7Z,10Z,13Z,16Z)); Water

## Reactions
1. NADH + Dihydroxyacetone phosphate + Hydrogen Ion => NAD + Glycerol 3-phosphate; catalysed by Glycerol-3-phosphate dehydrogenase [NAD(+)], cytoplasmic (GPD1)
2. Gondoyl-CoA + Glycerol 3-phosphate => Coenzyme A + LPA(20:1(11Z)/0:0); catalysed by Dihydroxyacetone phosphate acyltransferase (GNPAT)
3. Transport: LPA(20:1(11Z)/0:0) [Mitochondrial Outer Membrane] => LPA(20:1(11Z)/0:0) [Endoplasmic Reticulum Membrane]
4. LPA(20:1(11Z)/0:0) + Meadoyl-CoA => Coenzyme A + PA(20:1(11Z)/20:3(5Z,8Z,11Z)); catalysed by 1-acyl-sn-glycerol-3-phosphate acyltransferase alpha (AGPAT1)
5. Water + PA(20:1(11Z)/20:3(5Z,8Z,11Z)) => DG(20:1(11Z)/20:3(5Z,8Z,11Z)/0:0) + Phosphate; catalysed by Lipin 1 (LPIN1)
6. DG(20:1(11Z)/20:3(5Z,8Z,11Z)/0:0) + Adrenoyl-CoA => Coenzyme A + TG(20:1(11Z)/20:3(5Z,8Z,11Z)/22:4(7Z,10Z,13Z,16Z)); catalysed by Diacylglycerol O-acyltransferase 1 (DGAT1)

## Linked pathways
Glycolysis via Dihydroxyacetone phosphate

Pathway: De Novo Triacylglycerol Biosynthesis TG(20:1(11Z)/20:3(5Z,8Z,11Z)/22:4(7Z,10Z,13Z,16Z)) (SMP0076374, PW077390)